Biosynthesis of ansamycins in Desulfotomaculum acetoxidans (strain ATCC 49208 / DSM 771 / VKM B-1644)
Subsystem of Path2Models BMID000000140667, a genome-scale metabolic model of Desulfotomaculum acetoxidans (strain ATCC 49208 / DSM 771 / VKM B-1644). It holds 1 reaction and 2 genes.
The model assigns no subsystems; reactions are grouped by the KEGG pathway of their KEGG reaction, so a group may be only a fragment of its pathway. Arrows are two-way because the pipeline did not curate directions.

1. sedoheptulose-7-phosphate:D-glyceraldehyde-3-phosphate glycolaldehydetransferase, EC 2.2.1.-, 2.2.1.1
   sedoheptulose 7-phosphate(2-) + 1-deoxy-1-imino-D-erythrose 4-phosphate <-> 3-amino-3-deoxy-D-fructose 6-phosphate + D-ribose 5-phosphate  (intracellular)
   Genes: Dtox_3967 or Dtox_3968
   KEGG R06590